output_orthofinder_from_HS (PaulineGHG/aucomana): UDP-N-acetyl-D-galactosamine biosynthesis II
Organism: an organism or community that the file does not name
4 reactions and 5 genes.

- D-glucopyranose + ATP => D-glucopyranose 6-phosphate + ADP + H+ in the cytosol. glucokinase, encoded by LF82_0842.
- D-glucopyranose 6-phosphate <=> β-D-fructofuranose 6-phosphate in the cytosol. glucose-6-phosphate isomerase, encoded by LF82_1629.
- α-D-glucosamine 6-phosphate + H2O <=> β-D-fructofuranose 6-phosphate + ammonium in the cytosol. glucosamine-6-phosphate isomerase, encoded by (LF82_1440) or (LF82_3382).
- UTP + H+ + N-acetyl-α-D-glucosamine 1-phosphate => UDP-N-acetyl-α-D-glucosamine + diphosphate in the cytosol. UDP-N-acetylglucosamine diphosphorylase/glucosamine-1-phosphate N-acetyltransferase, encoded by LF82_0845.

Genes: LF82_0842, LF82_1440, LF82_3382, LF82_0845, LF82_1629